glycogen degradation I in an organism or community that the file does not name
Subsystem of L_acidophilus_NCFM (cumbof/muODE), a genome-scale metabolic model of an organism or community that the file does not name. It holds 54 reactions and 10 genes.

1. sucrose glucohydrolase (rxn00575_c0), EC 3.2.1.26, 3.2.1.48
   H2O + Sucrose => D-Glucose + D-Fructose  (cytosol)
   Genes: NC_006814_3_1287 or NC_006814_3_1719 or NC_006814_3_1777 or NC_006814_3_249 or NC_006814_3_385 or NC_006814_3_484 or NC_006814_3_654 or NC_006814_3_965
   KEGG R00801, R06087; MetaNetX MNXR104638

2. ATP:D-glucose 6-phosphotransferase (rxn00216_c0), EC 2.7.1.1, 2.7.1.2
   D-Glucose + ATP => H+ + ADP + D-glucose-6-phosphate  (cytosol)
   KEGG R00299; MetaNetX MNXR100612

3. alpha-D-Glucose 1-phosphate 1,6-phosphomutase (rxn00704_c0), EC 5.4.2.2
   Glucose-1-phosphate <=> D-glucose-6-phosphate  (cytosol)
   Genes: NC_006814_3_655
   KEGG R08639; MetaNetX MNXR102548

4. ITP:D-glucose 6-phosphotransferase (rxn00518_c0), EC 2.7.1.1, 2.7.1.2
   D-Glucose + ITP => H+ + D-glucose-6-phosphate + IDP  (cytosol)
   KEGG R00725; MetaNetX MNXR105324

5. dATP:D-glucose 6-phosphotransferase (rxn00841_c0), EC 2.7.1.1, 2.7.1.2
   D-Glucose + dATP => H+ + D-glucose-6-phosphate + dADP  (cytosol)
   KEGG R01139; MetaNetX MNXR105325

6. ATP:D-fructose 6-phosphotransferase (rxn00547_c0), EC 2.7.1.4
   ATP + D-Fructose => H+ + ADP + D-fructose-6-phosphate  (cytosol)
   KEGG R00760; MetaNetX MNXR106668

7. ITP:D-fructose 6-phosphotransferase (rxn00635_c0), EC 2.7.1.1, 2.7.1.2
   ITP + D-Fructose => H+ + IDP + D-fructose-6-phosphate  (cytosol)
   KEGG R00876; MetaNetX MNXR106729

8. dATP:D-fructose 6-phosphotransferase (rxn00842_c0), EC 2.7.1.1, 2.7.1.2
   D-Fructose + dATP => H+ + D-fructose-6-phosphate + dADP  (cytosol)
   KEGG R01140; MetaNetX MNXR106836

9. ATP:D-fructose 6-phosphotransferase (rxn15081_c0), EC 2.7.1.4
   ATP + D-Fructose => H+ + ADP + 6-O-phosphonato-beta-D-fructofuranose  (cytosol)

10. ITP:D-fructose 6-phosphotransferase (rxn15084_c0), EC 2.7.1.1, 2.7.1.2
   ITP + D-Fructose => H+ + IDP + 6-O-phosphonato-beta-D-fructofuranose  (cytosol)

11. dATP:D-fructose 6-phosphotransferase (rxn15150_c0), EC 2.7.1.1, 2.7.1.2
   D-Fructose + dATP => H+ + dADP + 6-O-phosphonato-beta-D-fructofuranose  (cytosol)

12. D-Ribose 1,5-phosphomutase (rxn00778_c0), EC 5.4.2.2
   Ribose 1-phosphate <=> ribose-5-phosphate  (cytosol)
   Genes: NC_006814_3_655
   MetaNetX MNXR106810

13. ATP:D-mannose 6-phosphotransferase (rxn00975_c0), EC 2.7.1.1, 2.7.1.2
   ATP + D-Mannose => H+ + ADP + D-mannose-6-phosphate  (cytosol)
   KEGG R01326; MetaNetX MNXR95795

14. ITP:D-mannose 6-phosphotransferase (rxn00976_c0), EC 2.7.1.1, 2.7.1.2
   ITP + D-Mannose => H+ + IDP + D-mannose-6-phosphate  (cytosol)
   KEGG R01327; MetaNetX MNXR105328

15. dATP:D-mannose 6-phosphotransferase (rxn00978_c0), EC 2.7.1.1, 2.7.1.2
   dATP + D-Mannose => H+ + D-mannose-6-phosphate + dADP  (cytosol)
   KEGG R01330; MetaNetX MNXR105329

16. ATP:D-glucosamine 6-phosphotransferase (rxn01439_c0), EC 2.7.1.1, 2.7.1.2
   ATP + GLUM => H+ + ADP + D-Glucosamine phosphate  (cytosol)
   KEGG R01961; MetaNetX MNXR100613

17. ITP:D-glucosamine 6-phosphotransferase (rxn01442_c0), EC 2.7.1.1, 2.7.1.2
   ITP + GLUM => H+ + IDP + D-Glucosamine phosphate  (cytosol)
   KEGG R01964; MetaNetX MNXR105330

18. dATP:D-glucosamine 6-phosphotransferase (rxn01443_c0), EC 2.7.1.1, 2.7.1.2
   dATP + GLUM => H+ + D-Glucosamine phosphate + dADP  (cytosol)
   KEGG R01965; MetaNetX MNXR105331

19. ATP:D-hexose 6-phosphotransferase (rxn02042_c0), EC 2.7.1.1, 2.7.1.2
   ATP + D-Hexose => ADP + D-Hexose 6-phosphate  (cytosol)
   KEGG R02848; MetaNetX MNXR107773

20. ITP:D-hexose 6-phosphotransferase (rxn02043_c0), EC 2.7.1.1, 2.7.1.2
   ITP + D-Hexose => IDP + D-Hexose 6-phosphate  (cytosol)
   KEGG R02849; MetaNetX MNXR107774

21. dATP:D-hexose 6-phosphotransferase (rxn02044_c0), EC 2.7.1.1, 2.7.1.2
   dATP + D-Hexose => dADP + D-Hexose 6-phosphate  (cytosol)
   KEGG R02850; MetaNetX MNXR107775

22. ATP:D-hexose 6-phosphotransferase (rxn02057_c0), EC 2.7.1.1, 2.7.1.2
   ATP + Sorbitol => H+ + ADP + Sorbitol 6-phosphate  (cytosol)
   KEGG R02865; MetaNetX MNXR107786

23. ITP:D-hexose 6-phosphotransferase (rxn02059_c0), EC 2.7.1.1, 2.7.1.2
   ITP + Sorbitol => H+ + IDP + Sorbitol 6-phosphate  (cytosol)
   KEGG R02867; MetaNetX MNXR107788

24. dATP:D-hexose 6-phosphotransferase (rxn02060_c0), EC 2.7.1.1, 2.7.1.2
   dATP + Sorbitol => H+ + dADP + Sorbitol 6-phosphate  (cytosol)
   KEGG R02868; MetaNetX MNXR107789

25. alpha-D-Hexose 1-phosphate 1,6-phosphomutase (rxn02379_c0), EC 5.4.2.2
   alpha-D-Hexose 1-phosphate <=> alpha-D-Hexose 6-phosphate  (cytosol)
   Genes: NC_006814_3_655
   KEGG R03319; MetaNetX MNXR108091

26. Maltodextrin glucosidase (maltotriose) (rxn05746_c0), EC 3.2.1.20
   H2O + Amylotriose => Maltose + D-Glucose  (cytosol)
   Genes: NC_006814_3_1287 or NC_006814_3_1719 or NC_006814_3_1777 or NC_006814_3_249 or NC_006814_3_654 or NC_006814_3_965
   MetaNetX MNXR101619

27. maltose glucohydrolase (rxn00022_c0), EC 3.2.1.20
   H2O + Maltose => 2 D-Glucose  (cytosol)
   Genes: NC_006814_3_1287 or NC_006814_3_1719 or NC_006814_3_1777 or NC_006814_3_249 or NC_006814_3_654 or NC_006814_3_965
   KEGG R00028; MetaNetX MNXR101350

28. 1,4-alpha-D-Glucan:orthophosphate alpha-D-glucosyltransferase (rxn06096_c0), EC 2.4.1.1
   Phosphate + Starch => Glucose-1-phosphate + Amylose  (cytosol)
   Genes: NC_006814_3_653

29. glycogen phosphorylase (rxn10363_c0), EC 2.4.1.1
   Phosphate + branching glycogen <=> Glucose-1-phosphate + glycogen(n-1)branch  (cytosol)
   Genes: NC_006814_3_653

30. alpha-D-glucose 1,6-phosphomutase (rxn12204_c0), EC 5.4.2.2
   Glucose-1-phosphate <=> beta-D-Glucose 6-phosphate  (cytosol)
   Genes: NC_006814_3_655

31. Maltodextrin glucosidase (dextrin) (rxn09989_c0), EC 3.2.1.20
   5 H2O + Dextrin => 6 D-Glucose  (cytosol)
   Genes: NC_006814_3_1287 or NC_006814_3_1719 or NC_006814_3_1777 or NC_006814_3_249 or NC_006814_3_654 or NC_006814_3_965

32. maltose glucohydrolase (rxn15010_c0), EC 3.2.1.20
   H2O + alpha-Maltose => 2 ALPHA-D-GLUCOSE  (cytosol)
   Genes: NC_006814_3_1287 or NC_006814_3_1719 or NC_006814_3_1777 or NC_006814_3_249 or NC_006814_3_654 or NC_006814_3_965

33. ITP:D-glucose 6-phosphotransferase (rxn15058_c0), EC 2.7.1.1, 2.7.1.2
   ITP + ALPHA-D-GLUCOSE => H+ + IDP + 6-O-phosphonato-alpha-D-glucopyranose  (cytosol)

34. dATP:D-glucose 6-phosphotransferase (rxn15148_c0), EC 2.7.1.1, 2.7.1.2
   dATP + ALPHA-D-GLUCOSE => H+ + dADP + 6-O-phosphonato-alpha-D-glucopyranose  (cytosol)

35. ATP:alpha-D-glucose 6-phosphotransferase (rxn15249_c0), EC 2.7.1.1, 2.7.1.2
   ATP + ALPHA-D-GLUCOSE => H+ + ADP + 6-O-phosphonato-alpha-D-glucopyranose  (cytosol)

36. maltose glucohydrolase (rxn15011_c0), EC 3.2.1.20
   H2O + beta-Maltose => 2 ALPHA-D-GLUCOSE  (cytosol)
   Genes: NC_006814_3_1287 or NC_006814_3_1719 or NC_006814_3_1777 or NC_006814_3_249 or NC_006814_3_654 or NC_006814_3_965

37. sucrose glucohydrolase (rxn15067_c0), EC 3.2.1.20
   H2O + Sucrose => beta-D-Glucose + D-Fructose  (cytosol)
   Genes: NC_006814_3_1287 or NC_006814_3_1719 or NC_006814_3_1777 or NC_006814_3_249 or NC_006814_3_654 or NC_006814_3_965

38. ATP:beta-D-glucose 6-phosphotransferase (rxn01169_c0), EC 2.7.1.1, 2.7.1.2
   beta-D-Glucose + ATP => H+ + ADP + beta-D-Glucose 6-phosphate  (cytosol)
   KEGG R01600; MetaNetX MNXR107081

39. ITP:D-glucose 6-phosphotransferase (rxn15059_c0), EC 2.7.1.1, 2.7.1.2
   beta-D-Glucose + ITP => H+ + IDP + beta-D-Glucose 6-phosphate  (cytosol)

40. dATP:D-glucose 6-phosphotransferase (rxn15149_c0), EC 2.7.1.1, 2.7.1.2
   beta-D-Glucose + dATP => H+ + dADP + beta-D-Glucose 6-phosphate  (cytosol)

41. sucrose glucohydrolase (rxn15068_c0), EC 3.2.1.20
   H2O + Sucrose => D-Fructose + ALPHA-D-GLUCOSE  (cytosol)
   Genes: NC_006814_3_1287 or NC_006814_3_1719 or NC_006814_3_1777 or NC_006814_3_249 or NC_006814_3_654 or NC_006814_3_965

42. D-Ribose 1,5-phosphomutase (rxn15115_c0), EC 5.4.2.2
   Ribose 1-phosphate <=> alpha-D-Ribose 5-phosphate  (cytosol)
   Genes: NC_006814_3_655

43. ATP:D-mannose 6-phosphotransferase (rxn15173_c0), EC 2.7.1.1, 2.7.1.2
   ATP + ALPHA-D-MANNOSE => H+ + ADP + D-mannose-6-phosphate  (cytosol)

44. ATP:D-mannose 6-phosphotransferase (rxn15174_c0), EC 2.7.1.1, 2.7.1.2
   ATP + beta-D-Mannose => H+ + ADP + D-mannose-6-phosphate  (cytosol)

45. ITP:D-mannose 6-phosphotransferase (rxn15175_c0), EC 2.7.1.1, 2.7.1.2
   ITP + ALPHA-D-MANNOSE => H+ + IDP + D-mannose-6-phosphate  (cytosol)

46. ITP:D-mannose 6-phosphotransferase (rxn15176_c0), EC 2.7.1.1, 2.7.1.2
   ITP + beta-D-Mannose => H+ + IDP + D-mannose-6-phosphate  (cytosol)

47. dATP:D-mannose 6-phosphotransferase (rxn15180_c0), EC 2.7.1.1, 2.7.1.2
   dATP + ALPHA-D-MANNOSE => H+ + D-mannose-6-phosphate + dADP  (cytosol)

48. dATP:D-mannose 6-phosphotransferase (rxn15181_c0), EC 2.7.1.1, 2.7.1.2
   dATP + beta-D-Mannose => H+ + D-mannose-6-phosphate + dADP  (cytosol)

49. ATP:D-glucosamine 6-phosphotransferase (rxn15284_c0), EC 2.7.1.1, 2.7.1.2
   ATP + beta-D-Glucosamine => H+ + ADP + D-Glucosamine phosphate  (cytosol)

50. ITP:D-glucosamine 6-phosphotransferase (rxn15287_c0), EC 2.7.1.1, 2.7.1.2
   ITP + beta-D-Glucosamine => H+ + IDP + D-Glucosamine phosphate  (cytosol)

51. dATP:D-glucosamine 6-phosphotransferase (rxn15288_c0), EC 2.7.1.1, 2.7.1.2
   dATP + beta-D-Glucosamine => H+ + D-Glucosamine phosphate + dADP  (cytosol)

52. ATP:D-fructose 6-phosphotransferase (rxn15435_c0), EC 2.7.1.4
   ATP + FRUCTOSE => H+ + ADP + 6-O-phosphonato-beta-D-fructofuranose  (cytosol)

53. R06185 (rxn15594_c0), EC 2.4.1.1
   Phosphate + Dextrin => Glucose-1-phosphate + Amylose  (cytosol)
   Genes: NC_006814_3_653

54. maltodextrin glucosidase (rxn90024_c0), EC 3.2.1.20
   3 H2O + Maltodextrin => 4 D-Glucose  (cytosol)
   Genes: NC_006814_3_1287 or NC_006814_3_1719 or NC_006814_3_1777 or NC_006814_3_249 or NC_006814_3_654 or NC_006814_3_965

Genes: NC_006814_3_1287, NC_006814_3_1719, NC_006814_3_1777, NC_006814_3_249, NC_006814_3_654, NC_006814_3_965, NC_006814_3_385, NC_006814_3_484, NC_006814_3_655, NC_006814_3_653